Drug metabolism in Bacteroides vulgatus ERR2230086
Subsystem of AGORA2 Bacteroides vulgatus ERR2230086, a genome-scale metabolic model of Bacteroides vulgatus ERR2230086, version 2.01. It holds 4 reactions.

1. H+/K+ Gastric/Non-Gastric P-ATPase And ABC ATPase, periplasmatic, EC 3.6.3.10, 3.6.3.12
   ATP [cytosol] + H2O [cytosol] + potassium [periplasm] -> ADP [cytosol] + H+ [periplasm] + potassium [cytosol] + phosphate [cytosol]

2. Beta-2-1 fructan degradation, extracellular, periplasmatic
   2 H2O + Kestose (2 fru, 1 glc inulin-type fructo-oligosaccharide) -> 2 D-Fructose + D-glucose  (periplasm)

3. Beta-2-1 fructan degradation, extracellular, periplasmatic
   4 H2O + Kestopentaose (4 fru, 1 glc inulin-type fructo-oligosaccharide) -> 4 D-Fructose + D-glucose  (periplasm)

4. Beta-2-1 fructan degradation, extracellular, periplasmatic
   3 H2O + Kestotetraose (3 fru, 1 glc inulin-type fructo-oligosaccharide) -> 3 D-Fructose + D-glucose  (periplasm)